De Novo Triacylglycerol Biosynthesis TG(i-19:0/22:0/i-20:0) (SMP0147381)

Organism: Mus musculus
Category: Metabolite Pathway / Metabolic

Description
A triglyceride (TG, triacylglycerol, TAG, or triacylglyceride) is an ester derived from glycerol and three fatty acids. Triglycerides are the main constituents of body fat in humans and other animals, as well as vegetable fat. They are also present in the blood to enable the bidirectional transference of adipose fat and blood glucose from the liver, and are a major component of human skin oils. (Wikipedia) De novo biosynthesis of triglycerides is also known as the phosphatidic acid pathway, and it is mainly associated with the liver and adipose tissue. All membrane-localized enzymes are coloured dark green in the image. First, dihydroxyacetone phosphate (or glycerone phosphate) from glycolysis is used by the cytosolic enzyme glycerol-3-phosphate dehydrogenase [NAD(+)] to synthesize sn-glycerol 3-phosphate. Second, the mitochondrial outer membrane enzyme glycerol-3-phosphate acyltransferase esterifies an acyl-group to the sn-1 position of sn-glycerol 3-phosphate to form 1-acyl-sn-glycerol 3-phosphate (lysophosphatidic acid or LPA). The next three steps are localized to the endoplasmic reticulum membrane. The enzyme 1-acyl-sn-glycerol-3-phosphate acyltransferase converts LPA into phosphatidic acid (1,2-diacyl-sn-glycerol 3-phosphate) by esterifying an acyl-group to the sn-2 position of the glycerol backbone. Next, magnesium-dependent phosphatidate phosphatase catalyzes the conversion of phosphatidic acid into diacylglycerol. Last, the enzyme diacylglycerol O-acyltransferase synthesizes triacylglycerol from diacylglycerol and a fatty acyl-CoA.

Proteins
Glycerol-3-phosphate dehydrogenase [NAD(+)], cytoplasmic (Gpd1, P13707)

Metabolites
Coenzyme A; DG(i-19:0/22:0/0:0); Dihydroxyacetone phosphate; Docosanoyl-CoA; Glycerol 3-phosphate; Hydrogen Ion; Isoeicosanoyl-CoA; Isononadecanoyl-CoA; LysoPA(i-19:0/0:0); NAD; NADH; PA(i-19:0/22:0); Phosphate; TG(i-19:0/22:0/i-20:0); Water

Reactions among these elements
1. Dihydroxyacetone phosphate + NADH => Glycerol 3-phosphate + NAD; catalyst: Glycerol-3-phosphate dehydrogenase [NAD(+)], cytoplasmic (Gpd1)
2. Isononadecanoyl-CoA + Glycerol 3-phosphate => Coenzyme A + LysoPA(i-19:0/0:0); catalyst: Glycerol-3-phosphate acyltransferase (Gpam), glycerol-3-phosphate acyltransferase
3. LysoPA(i-19:0/0:0) + Docosanoyl-CoA => Coenzyme A + PA(i-19:0/22:0); catalyst: 1-Acyl-sn-glycerol-3-phosphate acyltransferase
4. PA(i-19:0/22:0) + Water => DG(i-19:0/22:0/0:0) + Phosphate; catalyst: Phosphatidate phosphatase
5. DG(i-19:0/22:0/0:0) + Isoeicosanoyl-CoA => TG(i-19:0/22:0/i-20:0) + Coenzyme A; catalyst: Diacylglycerol O-acyltransferase

References
PMID 3027100, PMID 3755721, PMID 3015943, PMID 1721057, PMID 16682971, PMID 16141072, PMID 9299423, PMID 14656967, PMID 15367102, PMID 11792863, PMID 11138012, PMID 9789033